Combined_mass_charge_balanced_model (diCenzo-Lab/011_2023_Soybean_FBA): bja00410
Organism: an organism or community that the file does not name
3 reactions and 1 gene.
The model file names no subsystems; reactions are grouped by the subsystem or pathway that their identifiers have in BiGG, VMH, KEGG or MetaCyc, so a group may be only a fragment of its pathway.

1. Bacteroid_MASOR
   Bacteroid_MNXM244 + Bacteroid_MNXM2 + Bacteroid_MNXM8 <-> Bacteroid_MNXM10 + 2 Bacteroid_MNXM1 + Bacteroid_MNXM477  (cytosol)

2. Bacteroid_PPCOAOR
   2 Bacteroid_MNXM1 + Bacteroid_MNXM38 + Bacteroid_MNXM650 <-> Bacteroid_MNXM33 + Bacteroid_MNXM86  (cytosol)
   Genes: Bacteroid_blr7270

3. Bacteroid_ACMCT
   Bacteroid_MNXM21 + Bacteroid_MNXM477 <-> Bacteroid_MNXM26 + Bacteroid_MNXM40  (cytosol)